Glutamate Metabolism in Klebsiella pneumoniae strain KP12782
Subsystem of iYL1228 strain model KP12782, a genome-scale metabolic model of Klebsiella pneumoniae strain KP12782. It holds 5 reactions and 7 genes.

1. Glutaminase (GLUN), EC 1.4.1.13, 1.4.7.1, 3.5.1.2
   L-Glutamine + H2O → L-Glutamate + Ammonium  (cytosol)
   Genes: pabB or yneH

2. Glutamate dehydrogenase  NAD (GLUDxi), EC 1.4.1.2, 1.4.1.3, 1.4.1.4
   L-Glutamate + H2O + Nicotinamide adenine dinucleotide ⇌ 2-Oxoglutarate + H+ + Nicotinamide adenine dinucleotide - reduced + Ammonium  (cytosol)
   Genes: gdhA or KPN_01492

3. Glutamate dehydrogenase (NADP) (GLUDy), EC 1.4.1.13, 1.4.1.3, 1.4.1.4
   L-Glutamate + H2O + Nicotinamide adenine dinucleotide phosphate ⇌ 2-Oxoglutarate + H+ + Nicotinamide adenine dinucleotide phosphate - reduced + Ammonium  (cytosol)
   Genes: gdhA or KPN_01492

4. Glutamate synthase (NADPH) (GLUSy), EC 1.4.1.13
   2-Oxoglutarate + L-Glutamine + H+ + Nicotinamide adenine dinucleotide phosphate - reduced → 2 L-Glutamate + Nicotinamide adenine dinucleotide phosphate  (cytosol)
   Genes: gltB and gltD

5. Glutaminase (GLUNpp), EC 1.4.1.13, 1.4.7.1, 3.5.1.2
   L-Glutamine + H2O → L-Glutamate + Ammonium  (periplasm)
   Genes: KPN_01165